A KEGG organism pathway
Organism: Escherichia coli O145:H28 RM13514 (EHEC) (Prokaryotes > Bacteria > Enterobacteria > Escherichia)
Projected from a reference pathway through KEGG orthologs, so not all of it need apply to this organism.

Reactions
3-Oxo-OPC8-CoA => OPC6-CoA. OPC6-CoA + Acetyl-CoA <=> CoA + 3-Oxo-OPC8-CoA (R07891, EC 2.3.1.16). Catalysed by acetyl-CoA acyltransferase: fadI (ECRM13514_3101), fadA (ECRM13514_4916).
3-Oxo-OPC6-CoA => OPC4-CoA. OPC4-CoA + Acetyl-CoA <=> CoA + 3-Oxo-OPC6-CoA (R07895, EC 2.3.1.16). Catalysed by acetyl-CoA acyltransferase: fadI, fadA.
3-Oxo-OPC4-CoA => (+)-7-Isojasmonic acid CoA. (+)-7-Isojasmonic acid CoA + Acetyl-CoA <=> CoA + 3-Oxo-OPC4-CoA (R07899, EC 2.3.1.16). Catalysed by acetyl-CoA acyltransferase: fadI, fadA.
Phosphatidylcholine => (9Z,12Z,15Z)-Octadecatrienoic acid. Phosphatidylcholine + H2O <=> 1-Acyl-sn-glycero-3-phosphocholine + (9Z,12Z,15Z)-Octadecatrienoic acid (R07859, EC 3.1.1.4). Catalysed by phospholipase A1/A2: pldA (ECRM13514_4889).
Phosphatidylcholine => (9Z,12Z,15Z)-Octadecatrienoic acid. Phosphatidylcholine + H2O <=> 2-Acyl-sn-glycero-3-phosphocholine + (9Z,12Z,15Z)-Octadecatrienoic acid (R07860, EC 3.1.1.32). Catalysed by phospholipase A1/A2: pldA.

This pathway is alpha-Linolenic acid metabolism - Escherichia coli O145:H28 RM13514 (EHEC).
KEGG pathway ecoo00592
Class: Metabolism > Lipid metabolism
